Mada106 (Talon-Jost/SynCom): UDP-N-acetylmuramoyl-pentapeptide biosynthesis I (meso-diaminopimelate containing)
Organism: an organism or community that the file does not name
10 reactions and 8 genes.

- L-Glutamate <-> D-Glutamate in the cytosol. glutamate racemase (EC 5.1.1.3), encoded by gnl_DSMZ_unitig_0_quiver_consensus_2172981_2172184. KEGG R00260; MetaNetX MNXR100288.
- ATP + D-Glutamate + UDP-N-acetylmuramoyl-L-alanine -> Phosphate + H+ + ADP + UDP-N-acetylmuramoyl-L-alanyl-D-glutamate in the cytosol. UDP-N-acetylmuramoyl-L-alanine:D-glutamate ligase(ADP-forming) (EC 6.3.2.9), encoded by gnl_DSMZ_unitig_0_quiver_consensus_1184459_1185925. KEGG R02783; MetaNetX MNXR105038.
- ATP + meso-2,6-Diaminopimelate + UDP-N-acetylmuramoyl-L-alanyl-D-glutamate -> Phosphate + H+ + ADP + UDP-N-acetylmuramoyl-L-alanyl-D-gamma-glutamyl-meso-2-6-diaminopimelate in the cytosol. UDP-N-acetylmuramoyl-L-alanyl-D-glutamate:(L)-meso-2,6-diaminoheptanedioate gamma-ligase (ADP-forming) (EC 6.3.2.13), encoded by gnl_DSMZ_unitig_0_quiver_consensus_1180520_1181932. KEGG R02788; MetaNetX MNXR107722.
- ATP + Ala-Ala + UDP-N-acetylmuramoyl-L-alanyl-D-gamma-glutamyl-meso-2-6-diaminopimelate -> Phosphate + H+ + ADP + UDP-N-acetylmuramoyl-L-alanyl-D-glutamyl-6-carboxy-L-lysyl-D-alanyl- D-alanine in the cytosol. UDP-N-acetylmuramoyl-L-alanyl-D-glutamyl-meso-2,6-diaminoheptanedioate:D-alanyl-D-alanine ligase(ADP-forming) (EC 6.3.2.10), encoded by gnl_DSMZ_unitig_0_quiver_consensus_1181953_1183314. KEGG R04617; MetaNetX MNXR109004.
- Phosphoenolpyruvate + UDP-N-acetylglucosamine -> Phosphate + UDP-N-acetylglucosamine enolpyruvate in the cytosol. Phosphoenolpyruvate:UDP-N-acetyl-D-glucosamine 1-carboxyvinyl-transferase (EC 2.5.1.7), encoded by gnl_DSMZ_unitig_0_quiver_consensus_1410121_1408838. KEGG R00660; MetaNetX MNXR105032.
- H+ + NADH + UDP-N-acetylglucosamine enolpyruvate -> NAD + UDP-MurNAc in the cytosol. UDP-N-acetylmuramate:NADP+ oxidoreductase (EC 1.3.1.98, 1.1.1.158), encoded by gnl_DSMZ_unitig_0_quiver_consensus_519410_520468. MetaNetX MNXR108012.
- ATP + L-Alanine + UDP-MurNAc -> Phosphate + H+ + ADP + UDP-N-acetylmuramoyl-L-alanine in the cytosol. UDP-N-acetylmuramate:L-alanine ligase (ADP-forming) (EC 6.3.2.8), encoded by gnl_DSMZ_unitig_0_quiver_consensus_1188385_1189749. MetaNetX MNXR105039.
- H+ + NADPH + UDP-N-acetylglucosamine enolpyruvate -> NADP + UDP-MurNAc in the cytosol. UDP-N-acetylmuramate:NADP+ oxidoreductase (EC 1.3.1.98, 1.1.1.158), encoded by gnl_DSMZ_unitig_0_quiver_consensus_519410_520468. MetaNetX MNXR105041.
- ATP + 2 D-Alanine -> Phosphate + H+ + ADP + Ala-Ala in the cytosol. D-AlanineD-Alanine ligase (ADP-forming) (EC 6.3.2.4), encoded by gnl_DSMZ_unitig_0_quiver_consensus_959080_960183. KEGG R01150; MetaNetX MNXR95678.
- ATP + Ala-Ala + UDP-N-acetylmuramoyl-L-alanyl-D-glutamyl-L-lysine -> Phosphate + H+ + ADP + UDP-N-acetylmuramoyl-L-alanyl-D-glutamyl-L-lysyl-D-alanyl-D-alanine in the cytosol. UDP-N-acetylmuramoyl-L-alanyl-D-glutamyl-L-lysine:alanyl-D-alanine ligase (ADP-forming) (EC 6.3.2.10), encoded by gnl_DSMZ_unitig_0_quiver_consensus_1181953_1183314.

Genes: gnl_DSMZ_unitig_0_quiver_consensus_2172981_2172184, gnl_DSMZ_unitig_0_quiver_consensus_1410121_1408838, gnl_DSMZ_unitig_0_quiver_consensus_959080_960183, gnl_DSMZ_unitig_0_quiver_consensus_1184459_1185925, gnl_DSMZ_unitig_0_quiver_consensus_1180520_1181932, gnl_DSMZ_unitig_0_quiver_consensus_519410_520468, gnl_DSMZ_unitig_0_quiver_consensus_1188385_1189749, gnl_DSMZ_unitig_0_quiver_consensus_1181953_1183314